iMA1267 (SBGlab/SBG_GEMs): Alternate Carbon and Nitrogen source, D Amino acids Metabolism
Organism: an organism or community that the file does not name
9 reactions and 3 genes.
The model file names no subsystems; reactions are grouped by the subsystem or pathway that their identifiers have in BiGG, VMH, KEGG or MetaCyc, so a group may be only a fragment of its pathway.

- Flavin adenine dinucleotide oxidized + H2O + D Tyrosine => 3 4 Hydroxyphenyl pyruvate + Flavin adenine dinucleotide reduced + Ammonium in the cytosol. D Amino acid dehydrogenase tyr D, encoded by ORM47845.1 or ORM49203.1.
- Flavin adenine dinucleotide oxidized + H2O + D Valine => 3 Methyl 2 oxobutanoate + Flavin adenine dinucleotide reduced + Ammonium in the cytosol. D Amino acid dehydrogenase val D, encoded by ORM47845.1 or ORM49203.1.
- D Arginine + Flavin adenine dinucleotide oxidized + H2O => Flavin adenine dinucleotide reduced + Ammonium + 2 Oxoarginine in the cytosol. D Amino acid dehydrogenase arg D, encoded by ORM47845.1 or ORM49203.1.
- Flavin adenine dinucleotide oxidized + H2O + D Leucine => 4 Methyl 2 oxopentanoate + Flavin adenine dinucleotide reduced + Ammonium in the cytosol. D Amino acid dehydrogenase leu D, encoded by ORM47845.1 or ORM49203.1.
- D methionine + Flavin adenine dinucleotide oxidized + H2O => 2 keto 4 methylthiobutyrate + Flavin adenine dinucleotide reduced + Ammonium in the cytosol. D Amino acid dehydrogenase D met, encoded by ORM47845.1 or ORM49203.1.
- Flavin adenine dinucleotide oxidized + H2O + D Ornithine => 5 Amino 2 oxopentanoate + Flavin adenine dinucleotide reduced + Ammonium in the cytosol. D Amino acid dehydrogenase orn D, encoded by ORM47845.1 or ORM49203.1.
- Flavin adenine dinucleotide oxidized + D Proline => 1 Pyrroline 2 carboxylate + Flavin adenine dinucleotide reduced + H in the cytosol. D Amino acid dehydrogenase pro D, encoded by ORM47845.1 or ORM49203.1.
- 1 Pyrroline 2 carboxylate + 2 H + Nicotinamide adenine dinucleotide phosphate reduced => Nicotinamide adenine dinucleotide phosphate + L Proline in the cytosol. Delta1 piperideine 2 carboxylate reductase, encoded by ORM44946.1.
- Flavin adenine dinucleotide oxidized + H2O + D Serine => Flavin adenine dinucleotide reduced + Hydroxypyruvate + Ammonium in the cytosol. D Amino acid dehydrogenase ser D, encoded by ORM47845.1.

Genes: ORM44946.1, ORM47845.1, ORM49203.1